# Lysine degradation - Pseudonocardia sp. EC080610-09
KEGG pathway pseq00310
Organism: Pseudonocardia sp. EC080610-09 (Prokaryotes > Bacteria > Actinomycetota > Pseudonocardia)
Derived from the reference map by orthology, which does not show that the pathway is active here.
Class: Metabolism > Amino acid metabolism

Lysine degradation, bacteria, L-lysine => glutarate => succinate/acetyl-CoA (module M00957, partly present):
(1) L-Lysine => 5-Aminopentanamide. L-Lysine + Oxygen <=> 5-Aminopentanamide + CO2 + H2O (R00449, EC 1.13.12.2). Catalysed by lysine 2-monooxygenase: AD006_04325.
(2) 5-Aminopentanamide => 5-Aminopentanoate. 5-Aminopentanamide + H2O <=> 5-Aminopentanoate + Ammonia (R02273, EC 3.5.1.30). Catalysed by 5-aminopentanamidase: AD006_04330.
(3) 5-Aminopentanoate <=> 5-Oxopentanoate. Reaction R02274. No gene is listed for this step.
(4) 5-Oxopentanoate <=> Glutarate. 5-Oxopentanoate + NAD+ + H2O <=> Glutarate + NADH + H+ (R02401, EC 1.2.1.20). Catalysed by succinate-semialdehyde dehydrogenase / glutarate-semialdehyde dehydrogenase: AD006_25095, AD006_17735, AD006_18495.
(5) Glutarate + 2-Oxoglutarate => (S)-2-Hydroxyglutarate + Succinate. Reaction R12216. No gene is listed for this step.
(6) (S)-2-Hydroxyglutarate => 2-Oxoglutarate. (S)-2-Hydroxyglutarate + Quinone <=> 2-Oxoglutarate + Hydroquinone (R12217, EC 1.1.5.13). Catalysed by (S)-2-hydroxyglutarate dehydrogenase: AD006_13770.
(7) From the product of step 4: Glutarate => Glutaryl-CoA. Reaction R13035. No gene is listed for this step.
(8) Glutaryl-CoA => Crotonoyl-CoA. Glutaryl-CoA + Electron-transferring flavoprotein <=> Crotonoyl-CoA + Reduced electron-transferring flavoprotein + CO2 (R02488, EC 1.3.8.6). Catalysed by glutaryl-CoA dehydrogenase: AD006_24080, AD006_24195, AD006_20560, AD006_25020, AD006_03000.
(9) Crotonoyl-CoA => (S)-3-Hydroxybutanoyl-CoA. (S)-3-Hydroxybutanoyl-CoA <=> Crotonoyl-CoA + H2O (R03026, EC 4.2.1.17). Catalysed by enoyl-CoA hydratase: AD006_08995, AD006_11245, AD006_20125; 3-hydroxyacyl-CoA dehydrogenase / enoyl-CoA hydratase / 3-hydroxybutyryl-CoA epimerase: AD006_02565, AD006_31835.
(10) (S)-3-Hydroxybutanoyl-CoA <=> Acetoacetyl-CoA. (S)-3-Hydroxybutanoyl-CoA + NAD+ <=> Acetoacetyl-CoA + NADH + H+ (R01975, EC 1.1.1.35). Catalysed by 3-hydroxyacyl-CoA dehydrogenase / enoyl-CoA hydratase / 3-hydroxybutyryl-CoA epimerase: AD006_02565, AD006_31835.
(11) Acetoacetyl-CoA => Acetyl-CoA. 2 Acetyl-CoA <=> CoA + Acetoacetyl-CoA (R00238, EC 2.3.1.9). Catalysed by acetyl-CoA C-acetyltransferase: AD006_01645, AD006_11105, AD006_06850, AD006_02570, AD006_07070, AD006_31840, AD006_31865, AD006_04925, AD006_31950, AD006_32025.

Further reactions:
Enzyme N6-(dihydrolipoyl)lysine => Enzyme N6-(lipoyl)lysine. Enzyme N6-(dihydrolipoyl)lysine + NAD+ <=> Enzyme N6-(lipoyl)lysine + NADH + H+ (R07618, EC 1.8.1.4). Catalysed by dihydrolipoyl dehydrogenase: AD006_18760, AD006_14900.
(S)-5-Amino-3-oxohexanoic acid => Acetoacetate + L-3-Aminobutyryl-CoA. (S)-5-Amino-3-oxohexanoic acid + Acetyl-CoA <=> L-3-Aminobutyryl-CoA + Acetoacetate (R10564, EC 2.3.1.247). Catalysed by 3-keto-5-aminohexanoate cleavage enzyme: AD006_28020.
4-Trimethylammoniobutanal => 4-Trimethylammoniobutanoate. 4-Trimethylammoniobutanal + NAD+ + H2O <=> 4-Trimethylammoniobutanoate + NADH + H+ (R03283, EC 1.2.1.3). Catalysed by aldehyde dehydrogenase (NAD+): AD006_19645, AD006_12085, AD006_19035, AD006_00165, AD006_00235, AD006_12515, AD006_30935, AD006_04150.
4-Trimethylammoniobutanoate => Carnitine. 4-Trimethylammoniobutanoate + 2-Oxoglutarate + Oxygen <=> Carnitine + Succinate + CO2 (R02397, EC 1.14.11.1). Catalysed by gamma-butyrobetaine dioxygenase: AD006_06310.
